Cysteine Metabolism in an organism or community that the file does not name
Subsystem of MYb416 (Mvgnu/glyclact), a genome-scale metabolic model of an organism or community that the file does not name. It holds 16 reactions and 37 genes.
The model file names no subsystems; reactions are grouped by the subsystem or pathway that their identifiers have in BiGG, VMH, KEGG or MetaCyc, so a group may be only a fragment of its pathway.

1. Alanyl aminopeptidase (cys-gly) (AMPTASECG), EC 3.4.11.1, 3.4.11.2, 3.4.11.23, 3.4.13.-, 3.4.13.18
   Cys Gly + H2O -> L-Cysteine + Glycine  (cytosol)
   Genes: DNICLGPH_01817 or DNICLGPH_01863 or DNICLGPH_02462 or DNICLGPH_02672 or DNICLGPH_04353 or DNICLGPH_04354 or DNICLGPH_05444 or (DNICLGPH_00647 and DNICLGPH_05052)

2. Cysteine Desulfhydrase (CYSDS), EC 4.4.1.1, 4.4.1.28, 4.4.1.8
   L-Cysteine + H2O -> Hydrogen sulfide + Ammonium + Pyruvate  (cytosol)
   Genes: DNICLGPH_03608 or DNICLGPH_03689 or DNICLGPH_04899 or DNICLGPH_05013 or DNICLGPH_05345

3. Cysteine synthase (CYSS), EC 2.5.1.47, 2.5.1.65
   O-Acetyl-L-serine + Hydrogen sulfide -> Acetate + L-Cysteine + H+  (cytosol)
   Genes: DNICLGPH_00321 or DNICLGPH_04236 or DNICLGPH_04243

4. Cysteine desulfurase (CYSDSF)
   L-Cysteine <-> L-Alanine + Sulfur  (cytosol)
   Genes: DNICLGPH_04354

5. Cysteine transaminase (CYSTA), EC 2.6.1.1, 2.6.1.3
   2-Oxoglutarate + L-Cysteine -> L-Glutamate + Mercaptopyruvate  (cytosol)
   Genes: DNICLGPH_02458 or DNICLGPH_03343 or DNICLGPH_03870

6. 3-mercaptopyruvate sulfurtransferase (MCPST), EC 2.8.1.2
   Hydrogen cyanide + Mercaptopyruvate -> H+ + Pyruvate + Thiocyanate  (cytosol)
   Genes: DNICLGPH_04351

7. D-cysteine desulfhydrase (CYSDDS), EC 4.4.1.15
   D-Cysteine + H2O -> Hydrogen sulfide + Ammonium + Pyruvate  (cytosol)
   Genes: DNICLGPH_03689

8. Sulfate adenyltransferase (SADT2), EC 2.7.7.4
   ATP + GTP + H2O + Sulfate -> Adenosine 5'-phosphosulfate + GDP + Phosphate + Diphosphate  (cytosol)
   Genes: DNICLGPH_00934 and DNICLGPH_00935

9. Adenylyl-sulfate kinase (ADSK), EC 2.7.1.25
   Adenosine 5'-phosphosulfate + ATP -> ADP + H+ + 3'-Phosphoadenylyl sulfate  (cytosol)
   Genes: DNICLGPH_00933

10. Phosphoadenylyl-sulfate reductase (thioredoxin) (PAPSR), EC 1.8.4.8
   3'-Phosphoadenylyl sulfate + Reduced thioredoxin -> 2 H+ + Adenosine 3',5'-bisphosphate + Sulfite + Oxidized thioredoxin  (cytosol)
   Genes: DNICLGPH_01104 or DNICLGPH_01365 or DNICLGPH_02047 or (DNICLGPH_00942 and DNICLGPH_01104) or (DNICLGPH_00942 and DNICLGPH_01365)

11. 3',5'-bisphosphate nucleotidase (BPNT), EC 3.1.3.7, 3.1.3.97
   H2O + Adenosine 3',5'-bisphosphate -> AMP + Phosphate  (cytosol)
   Genes: DNICLGPH_04665

12. Sulfite reductase (NADPH2) (SULR), EC 1.8.1.2
   5 H+ + 3 NADPH + Sulfite -> 3 H2O + Hydrogen sulfide + 3 NADP+  (cytosol)
   Genes: DNICLGPH_00943 and DNICLGPH_00944

13. Phosphoadenylyl-sulfate reductase (glutaredoxin) (PAPSR2), EC 1.8.4.8
   Glutaredoxin (reduced) + 3'-Phosphoadenylyl sulfate -> Glutaredoxin (oxidized) + 2 H+ + Adenosine 3',5'-bisphosphate + Sulfite  (cytosol)
   Genes: DNICLGPH_00942 or DNICLGPH_02387 or DNICLGPH_03090 or DNICLGPH_04417 or (DNICLGPH_00942 and DNICLGPH_01235) or (DNICLGPH_00942 and DNICLGPH_02387) or (DNICLGPH_00942 and DNICLGPH_02583) or (DNICLGPH_00942 and DNICLGPH_03090)

14. Serine O-acetyltransferase (SERAT), EC 2.3.1.30
   Acetyl-CoA + L-Serine <-> O-Acetyl-L-serine + CoA  (cytosol)
   Genes: DNICLGPH_01232

15. O-acetyl-L-serine sulfhydrylase (SLCYSS), EC 2.5.1.47
   O-Acetyl-L-serine + Thiosulfate -> Acetate + S-Sulfo-L-cysteine  (cytosol)
   Genes: DNICLGPH_04243

16. S-sulfo-L-cysteine sulfite lyase (SCYSSL)
   2 Reduced glutathione + S-Sulfo-L-cysteine -> L-Cysteine + Oxidized glutathione + H+ + Sulfite  (cytosol)

Genes: DNICLGPH_00933, DNICLGPH_01817, DNICLGPH_01863, DNICLGPH_02462, DNICLGPH_02672, DNICLGPH_04353, DNICLGPH_04354, DNICLGPH_05444, DNICLGPH_00647, DNICLGPH_05052, DNICLGPH_04665, DNICLGPH_03689, DNICLGPH_03608, DNICLGPH_04899, DNICLGPH_05013, DNICLGPH_05345, DNICLGPH_00321, DNICLGPH_04236, DNICLGPH_04243, DNICLGPH_02458, DNICLGPH_03343, DNICLGPH_03870, DNICLGPH_04351, DNICLGPH_01104, DNICLGPH_01365, DNICLGPH_02047, DNICLGPH_00942, DNICLGPH_02387, DNICLGPH_03090, DNICLGPH_04417, DNICLGPH_01235, DNICLGPH_02583, DNICLGPH_00934, DNICLGPH_00935, DNICLGPH_01232, DNICLGPH_00943, DNICLGPH_00944